Cardiolipin Biosynthesis CL(i-12:0/i-12:0/18:0/25:0) (SMP0431088)

Organism: Mus musculus
Category: Metabolite Pathway / Metabolic

Summary:
Cardiolipin (CL) is an important component of the inner mitochondrial membrane where it constitutes about 20% of the total lipid composition. It is essential for the optimal function of numerous enzymes that are involved in mitochondrial energy metabolism (Wikipedia). Cardiolipin biosynthesis occurs mainly in the mitochondria, but there also exists an alternative synthesis route for CDP-diacylglycerol that takes place in the endoplasmic reticulum. This second route may supplement this pathway. All membrane-localized enzymes are coloured dark green in the image. First, dihydroxyacetone phosphate (or glycerone phosphate) from glycolysis is used by the cytosolic enzyme glycerol-3-phosphate dehydrogenase [NAD(+)] to synthesize sn-glycerol 3-phosphate. Second, the mitochondrial outer membrane enzyme glycerol-3-phosphate acyltransferase esterifies an acyl-group to the sn-1 position of sn-glycerol 3-phosphate to form 1-acyl-sn-glycerol 3-phosphate (lysophosphatidic acid or LPA). Third, the enzyme 1-acyl-sn-glycerol-3-phosphate acyltransferase converts LPA into phosphatidic acid (PA or 1,2-diacyl-sn-glycerol 3-phosphate) by esterifying an acyl-group to the sn-2 position of the glycerol backbone. PA is then transferred to the inner mitochondrial membrane to continue cardiolipin synthesis. Fourth, magnesium-dependent phosphatidate cytidylyltransferase catalyzes the conversion of PA into CDP-diacylglycerol. Fifth, CDP-diacylglycerol--glycerol-3-phosphate 3-phosphatidyltransferase synthesizes phosphatidylglycerophosphate (PGP). Sixth, phosphatidylglycerophosphatase and protein-tyrosine phosphatase dephosphorylates PGP to form phosphatidylglycerol (PG). Last, cardiolipin synthase catalyzes the synthesis of cardiolipin by transferring a phosphatidyl group from a second CDP-diacylglycerol to PG. It requires a divalent metal cation cofactor.

Proteins:
Glycerol-3-phosphate dehydrogenase [NAD(+)], cytoplasmic (Gpd1, P13707); Glycerol-3-phosphate dehydrogenase [NAD(+)], cytoplasmic (Gpd1, Q5DTS5); 1-Acyl-sn-glycerol-3-phosphate acyltransferase epsilon (Agpat5, Q9D1E8); 1-acyl-sn-glycerol-3-phosphate acyltransferase epsilon (Agpat5, Q8CGN6); Phosphatidate cytidylyltransferase 2 (Cds2, Q99L43); Phosphatidate cytidylyltransferase 2 (Cds2, Q6NSU1); CDP-diacylglycerol--glycerol-3-phosphate 3-phosphatidyltransferase, mitochondrial (Pgs1, Q8BHF7); CDP-diacylglycerol--glycerol-3-phosphate 3-phosphatidyltransferase, mitochondrial (Pgs1, Q8R4R7); Phosphatidylglycerophosphatase and protein-tyrosine phosphatase 1 (Ptpmt1, Q66GT5); Phosphatidylglycerophosphatase and protein-tyrosine phosphatase 1 (Ptpmt1, Q9D622); Glycerol-3-phosphate acyltransferase; Cardiolipin synthase

Genes in the diagram:
Gpam, Crls1

Metabolites:
CDP-DG(18:0/25:0); CDP-DG(i-12:0/i-12:0); Coenzyme A; Cytidine monophosphate; Cytidine triphosphate; Dihydroxyacetone phosphate; Glycerol 3-phosphate; Hydrogen Ion; Isododecanoyl-CoA; LysoPA(i-12:0/0:0); NAD; NADH; PA(i-12:0/i-12:0); PG(16:0/16:0); PGP(i-12:0/i-12:0); Phosphate; Pyrophosphate; Water

Reactions among these elements:
1. Dihydroxyacetone phosphate + NADH => Glycerol 3-phosphate + NAD; catalyst: Glycerol-3-phosphate dehydrogenase [NAD(+)], cytoplasmic (Gpd1)
2. Isododecanoyl-CoA + Glycerol 3-phosphate => Coenzyme A + LysoPA(i-12:0/0:0); catalyst: Glycerol-3-phosphate acyltransferase
3. LysoPA(i-12:0/0:0) + Isododecanoyl-CoA => PA(i-12:0/i-12:0) + Coenzyme A; catalyst: 1-Acyl-sn-glycerol-3-phosphate acyltransferase epsilon
4. Cytidine triphosphate + PA(i-12:0/i-12:0) => Pyrophosphate + CDP-DG(i-12:0/i-12:0); catalyst: Phosphatidate cytidylyltransferase 2
5. CDP-DG(i-12:0/i-12:0) + Glycerol 3-phosphate => PGP(i-12:0/i-12:0) + Cytidine monophosphate; catalyst: CDP-diacylglycerol--glycerol-3-phosphate 3-phosphatidyltransferase, mitochondrial

References:
PMID 3027100, PMID 3755721, PMID 3015943, PMID 1721057, PMID 16682971, PMID 16141072